Lactobacillus reuteri strain 103p (Tjmoutinho/Lactobacillus): Fatty acid elongation
Organism: Limosilactobacillus reuteri
13 reactions and 2 genes.
The model file names no subsystems; reactions are grouped by the subsystem or pathway that their identifiers have in BiGG, VMH, KEGG or MetaCyc, so a group may be only a fragment of its pathway.

reaction | equation | compartment | EC | gene rule | PMID
rxn03239_c: (S)-3-Hydroxyhexadecanoyl-CoA:NAD+ oxidoreductase | NAD + (S)-3-Hydroxyhexadecanoyl-CoA <-> NADH + H+ + 3-Oxopalmitoyl-CoA | cytosol | 1.1.1.211, 1.1.1.35 | 1598_._345_._peg_._1082 or 1598_._345_._peg_._1082 | -
rxn02804_c: myristoyl-CoA:acetylCoA C-myristoyltransferase | Acetyl-CoA + Myristoyl-CoA <-> CoA + 3-Oxopalmitoyl-CoA | cytosol | 2.3.1.155, 2.3.1.16 | 1598_._345_._peg_._972 | -
rxn03248_c: Hexanoyl-CoA:acetyl-CoA C-acyltransferase | Acetyl-CoA + Hexanoyl-CoA <-> CoA + 3-Oxooctanoyl-CoA | cytosol | 2.3.1.16 | 1598_._345_._peg_._972 | -
rxn03246_c: (S)-Hydroxyoctanoyl-CoA:NAD+ oxidoreductase | NAD + (S)-Hydroxyoctanoyl-CoA <-> NADH + H+ + 3-Oxooctanoyl-CoA | cytosol | 1.1.1.211, 1.1.1.35 | 1598_._345_._peg_._1082 or 1598_._345_._peg_._1082 | -
rxn06777_c: (S)-3-Hydroxytetradecanoyl-CoA:NAD+ oxidoreductase | NAD + (S)-3-Hydroxytetradecanoyl-CoA <-> NADH + H+ + 3-Oxotetradecanoyl-CoA | cytosol | 1.1.1.211, 1.1.1.35 | 1598_._345_._peg_._1082 or 1598_._345_._peg_._1082 | -
rxn06510_c: Lauroyl-CoA:acetyl-CoA C-acyltransferase | Acetyl-CoA + Lauroyl-CoA <-> CoA + 3-Oxotetradecanoyl-CoA | cytosol | 2.3.1.16 | 1598_._345_._peg_._972 | -
rxn03244_c: (S)-Hydroxydecanoyl-CoA:NAD+ oxidoreductase | NAD + (S)-Hydroxydecanoyl-CoA <-> NADH + H+ + 3-Oxodecanoyl-CoA | cytosol | 1.1.1.211, 1.1.1.35 | 1598_._345_._peg_._1082 or 1598_._345_._peg_._1082 | -
rxn02680_c: Octanoyl-CoA:acetyl-CoA C-acyltransferase | Acetyl-CoA + Octanoyl-CoA <-> CoA + 3-Oxodecanoyl-CoA | cytosol | 2.3.1.16 | 1598_._345_._peg_._972 | -
rxn03243_c: Decanoyl-CoA:acetyl-CoA C-acyltransferase | Acetyl-CoA + Decanoyl-CoA <-> CoA + 3-Oxododecanoyl-CoA | cytosol | 2.3.1.16 | 1598_._345_._peg_._972 | -
rxn03242_c: (S)-3-Hydroxydodecanoyl-CoA:NAD+ oxidoreductase | NAD + (S)-3-Hydroxydodecanoyl-CoA <-> NADH + H+ + 3-Oxododecanoyl-CoA | cytosol | 1.1.1.211, 1.1.1.35 | 1598_._345_._peg_._1082 or 1598_._345_._peg_._1082 | -
rxn06037_c: (3S)-3-Hydroxyacyl-CoA:NAD+ oxidoreductase | NAD + (S)-3-Hydroxyacyl-CoA <-> NADH + H+ + 3-Oxoacyl-CoA | cytosol | 1.1.1.-, 1.1.1.211, 1.1.1.35 | 1598_._345_._peg_._1082 | -
rxn03249_c: (S)-Hydroxyhexanoyl-CoA:NAD+ oxidoreductase | NAD + (S)-Hydroxyhexanoyl-CoA <-> NADH + H+ + 3-Oxohexanoyl-CoA | cytosol | 1.1.1.211, 1.1.1.35 | 1598_._345_._peg_._1082 or 1598_._345_._peg_._1082 | -
rxn00874_c: butanoyl-CoA:acetyl-CoA C-butanoyltransferase | Acetyl-CoA + Butyryl-CoA <-> CoA + 3-Oxohexanoyl-CoA | cytosol | 2.3.1.16, 2.3.1.9 | 1598_._345_._peg_._972 or 1598_._345_._peg_._972 | -